Purine metabolism in an organism or community that the file does not name
Subsystem of YT_bin_22_pep (JianfengLiu1/Biohydrogen_GEMs_iMeta), a genome-scale metabolic model of an organism or community that the file does not name. It holds 4 reactions and 4 genes.
The model file names no subsystems; reactions are grouped by the subsystem or pathway that their identifiers have in BiGG, VMH, KEGG or MetaCyc, so a group may be only a fragment of its pathway.

reaction | equation | compartment | EC | gene rule | PMID
DGTP:pyruvate 2-O-phosphotransferase, cytosol | DGDP + H+ + Phosphoenolpyruvate → DGTP + Pyruvate | cytosol | 2.7.1.40 | YT_bin_22_GM002784 | -
Deoxyadenosine kinase | ATP + Deoxyadenosine → ADP + DAMP + H+ | cytosol | 2.7.1.145, 2.7.1.74, 2.7.1.76 | YT_bin_22_GM001869 or YT_bin_22_GM003636 | -
Deoxyguanosine kinase | ATP + Deoxyguanosine → ADP + DGMP + H+ | cytosol | 2.7.1.113, 2.7.1.145, 2.7.1.74 | YT_bin_22_GM002528 or YT_bin_22_GM003636 | -
DATP:pyruvate O2-phosphotransferase Purine metabolism EC:2.7.1.40 | DADP + H+ + Phosphoenolpyruvate → DATP + Pyruvate | cytosol | 2.7.1.40 | YT_bin_22_GM002784 | -

Genes: YT_bin_22_GM002784, YT_bin_22_GM001869, YT_bin_22_GM003636, YT_bin_22_GM002528